Pathway: Alanine, aspartate and glutamate metabolism - Bifidobacterium longum DJO10A
KEGG pathway blj00250
Organism: Bifidobacterium longum DJO10A (Prokaryotes > Bacteria > Actinomycetota > Bifidobacterium)
Derived from the reference map by orthology, which does not show that the pathway is active here.
Class: Metabolism > Amino acid metabolism

Reactions
L-Glutamate <=> Ammonia + 2-Oxoglutarate. L-Glutamate + NADP+ + H2O <=> 2-Oxoglutarate + Ammonia + NADPH + H+ (R00248, EC 1.4.1.13, 1.4.1.4). Catalysed by glutamate dehydrogenase (NADP+): gdhA (BLD_1427); glutamate synthase (NADPH) large chain: gltB (BLD_0567); glutamate synthase (NADPH) small chain: gltD1 (BLD_0566).
L-Glutamine + 2-Oxoglutarate => L-Glutamate. 2 L-Glutamate + NADP+ <=> L-Glutamine + 2-Oxoglutarate + NADPH + H+ (R00114, EC 1.4.1.13). Catalysed by glutamate synthase (NADPH) large chain: gltB; glutamate synthase (NADPH) small chain: gltD1.
L-Glutamate => L-Glutamine. ATP + L-Glutamate + Ammonia <=> ADP + Orthophosphate + L-Glutamine (R00253, EC 6.3.1.2). Catalysed by glutamine synthetase: glnA1 (BLD_0159), glnA2 (BLD_0828).
L-Glutamine => Ammonia + L-Glutamate. L-Glutamine + H2O <=> L-Glutamate + Ammonia (R00256, EC 6.3.5.5). Catalysed by carbamoyl-phosphate synthase large subunit: carB (BLD_0085); carbamoyl-phosphate synthase small subunit: carA (BLD_0084).
L-Glutamine => Carbamoyl phosphate. 2 ATP + L-Glutamine + HCO3- + H2O <=> 2 ADP + Orthophosphate + L-Glutamate + Carbamoyl phosphate (R00575, EC 6.3.5.5). Catalysed by carbamoyl-phosphate synthase large subunit: carB; carbamoyl-phosphate synthase small subunit: carA.
L-Glutamine => D-Glucosamine 6-phosphate. L-Glutamine + D-Fructose 6-phosphate <=> L-Glutamate + D-Glucosamine 6-phosphate (R00768, EC 2.6.1.16). Catalysed by glutamine---fructose-6-phosphate transaminase (isomerizing): glmS (BLD_0933).
L-Glutamine => 5-Phosphoribosylamine. 5-Phosphoribosylamine + Diphosphate + L-Glutamate <=> L-Glutamine + 5-Phospho-alpha-D-ribose 1-diphosphate + H2O (R01072, EC 2.4.2.14). Catalysed by amidophosphoribosyltransferase: purF (BLD_0878).
L-Alanine <=> Pyruvate. L-Alanine + 2-Oxoglutarate <=> Pyruvate + L-Glutamate (R00258, EC 2.6.1.2). Catalysed by alanine-synthesizing transaminase: BLD_0437.
L-Aspartate <=> Oxaloacetate. L-Aspartate + 2-Oxoglutarate <=> Oxaloacetate + L-Glutamate (R00355, EC 2.6.1.1). Catalysed by aspartate aminotransferase: BLD_1620; aspartate aminotransferase: BLD_0522.
L-Aspartate => Oxaloacetate. L-Aspartate + H2O + Oxygen <=> Oxaloacetate + Ammonia + Hydrogen peroxide (R00357, EC 1.4.3.16). Catalysed by L-aspartate oxidase: nadB (BLD_0242).
L-Asparagine => L-Aspartate. L-Asparagine + H2O <=> L-Aspartate + Ammonia (R00485, EC 3.5.1.1). Catalysed by L-asparaginase / beta-aspartyl-peptidase: BLD_0900.
L-Aspartate => Fumarate. L-Aspartate <=> Fumarate + Ammonia (R00490, EC 4.3.1.1). Catalysed by aspartate ammonia-lyase: aspA (BLD_1105).
L-Aspartate => N6-(1,2-Dicarboxyethyl)-AMP. GTP + IMP + L-Aspartate <=> GDP + Orthophosphate + N6-(1,2-Dicarboxyethyl)-AMP (R01135, EC 6.3.4.4). Catalysed by adenylosuccinate synthase: purA (BLD_1347).
N6-(1,2-Dicarboxyethyl)-AMP => Fumarate. N6-(1,2-Dicarboxyethyl)-AMP <=> Fumarate + AMP (R01083, EC 4.3.2.2). Catalysed by adenylosuccinate lyase: purB (BLD_1978).
L-Aspartate => N-Carbamoyl-L-aspartate. Carbamoyl phosphate + L-Aspartate <=> Orthophosphate + N-Carbamoyl-L-aspartate (R01397, EC 2.1.3.2). Catalysed by aspartate carbamoyltransferase catalytic subunit: pyrB (BLD_0534); aspartate carbamoyltransferase regulatory subunit: pyrI (BLD_0533).
L-Aspartate => N-(L-Arginino)succinate. ATP + L-Citrulline + L-Aspartate <=> AMP + Diphosphate + N-(L-Arginino)succinate (R01954, EC 6.3.4.5). Catalysed by argininosuccinate synthase: argG (BLD_0810).
N-(L-Arginino)succinate => Fumarate. N-(L-Arginino)succinate <=> Fumarate + L-Arginine (R01086, EC 4.3.2.1). Catalysed by argininosuccinate lyase: argH (BLD_0809).

Compounds on the reference map, across all species
Ammonia; Pyruvate; L-Glutamate; 2-Oxoglutarate; Oxaloacetate; L-Alanine; Succinate; L-Aspartate; L-Glutamine; Fumarate; L-Asparagine; Citrate; Carbamoyl phosphate; Succinate semialdehyde; 4-Aminobutanoate; D-Glucosamine 6-phosphate; D-Aspartate; N-Carbamoyl-L-aspartate; 2-Oxoglutaramate; N-Acetyl-L-aspartate; 2-Oxosuccinamate; 5-Phosphoribosylamine; N-(L-Arginino)succinate; N6-(1,2-Dicarboxyethyl)-AMP; (S)-1-Pyrroline-5-carboxylate; N-Acetylaspartylglutamate; beta-Citryl-L-glutamate; N-Acetylaspartylglutamylglutamate
